One subsystem of C3R15 (sirno/niche_expansion_data), a genome-scale metabolic model of an organism or community that the file does not name: 30 reactions and 23 genes.
The model file names no subsystems; reactions are grouped by the subsystem or pathway that their identifiers have in BiGG, VMH, KEGG or MetaCyc, so a group may be only a fragment of its pathway.

- N2-Acetyl-L-ornithine + H2O => Acetate + Ornithine in the cytosol. Acetylornithine deacetylase (EC 3.5.1.16), encoded by SEED_fig_6666666_289271_peg_955.
- Carbamoyl phosphate + Ornithine <=> L-Citrulline + H+ + Phosphate in the cytosol. Ornithine carbamoyltransferase (EC 2.1.3.3), encoded by SEED_fig_6666666_289271_peg_957.
- L-Aspartate + ATP + L-Citrulline => AMP + N(omega)-(L-Arginino)succinate + H+ + Diphosphate in the cytosol. Argininosuccinate synthase (EC 6.3.4.5), encoded by SEED_fig_6666666_289271_peg_961.
- N(omega)-(L-Arginino)succinate <=> L-Arginine + Fumarate in the cytosol. Argininosuccinate lyase (EC 4.3.2.1), encoded by SEED_fig_6666666_289271_peg_954.
- L-Arginine + H+ => Agmatine + CO2 in the cytosol. Arginine decarboxylase (EC 4.1.1.19), encoded by SEED_fig_6666666_289271_peg_151.
- Agmatine + H2O => Putrescine + Urea in the cytosol. Agmatinase (EC 3.5.3.11), encoded by SEED_fig_6666666_289271_peg_152 or SEED_fig_6666666_289271_peg_863.
- 2-Oxoglutarate + Putrescine => 4-Aminobutanal + L-Glutamate in the cytosol. Putrescine Transaminase (EC 2.6.1.82), no gene assigned.
- 4-Aminobutanal + H2O + NAD+ => 4-Aminobutanoate + 2 H+ + NADH in the cytosol. Aminobutyraldehyde dehydrogenase (EC 1.2.1.3), encoded by SEED_fig_6666666_289271_peg_3180.
- Acetyl-CoA + L-Glutamate => N-Acetyl-L-glutamate + CoA + H+ in the cytosol. N-acetylglutamate synthase (EC 2.3.1.1), no gene assigned.
- N-Acetyl-L-glutamate + ATP => N-Acetyl-L-glutamyl 5-phosphate + ADP in the cytosol. Acetylglutamate kinase (EC 2.7.2.8), encoded by SEED_fig_6666666_289271_peg_956.
- N-Acetyl-L-glutamate 5-semialdehyde + NADP+ + Phosphate <=> N-Acetyl-L-glutamyl 5-phosphate + H+ + NADPH in the cytosol. N-acetyl-g-glutamyl-phosphate reductase (EC 1.2.1.38), encoded by SEED_fig_6666666_289271_peg_960.
- N2-Acetyl-L-ornithine + 2-Oxoglutarate <=> N-Acetyl-L-glutamate 5-semialdehyde + L-Glutamate in the cytosol. Acetylornithine transaminase (EC 2.6.1.11), encoded by SEED_fig_6666666_289271_peg_1126 or SEED_fig_6666666_289271_peg_958.
- N-Acetyl-L-glutamate 5-semialdehyde + H2O => Acetate + L-Glutamate 5-semialdehyde in the cytosol. N-acetylornithine deacetylase, encoded by SEED_fig_6666666_289271_peg_955.
- L-Glutamate 5-semialdehyde => 1-Pyrroline-5-carboxylate + H+ + H2O in the cytosol. L-glutamate 5-semialdehyde dehydratase (spontaneous), spontaneous (no gene).
- 1-Pyrroline-5-carboxylate + 2 H2O + NAD+ => L-Glutamate + H+ + NADH in the cytosol. 1-pyrroline-5-carboxylate dehydrogenase (EC 1.5.1.12), encoded by SEED_fig_6666666_289271_peg_2239 or SEED_fig_6666666_289271_peg_290.
- ATP + L-Glutamate => ADP + L-Glutamate 5-phosphate in the cytosol. Glutamate 5-kinase (EC 2.7.2.11), encoded by SEED_fig_6666666_289271_peg_268.
- L-Glutamate 5-phosphate + H+ + NADPH => L-Glutamate 5-semialdehyde + NADP+ + Phosphate in the cytosol. Glutamate-5-semialdehyde dehydrogenase (EC 1.2.1.41), encoded by SEED_fig_6666666_289271_peg_267.
- 1-Pyrroline-5-carboxylate + 2 H+ + NADPH => NADP+ + L-Proline in the cytosol. Pyrroline-5-carboxylate reductase (EC 1.5.1.2), encoded by SEED_fig_6666666_289271_peg_269 or SEED_fig_6666666_289271_peg_959.
- FAD + L-Proline => 1-Pyrroline-5-carboxylate + FADH2 + H+ in the cytosol. Proline dehydrogenase (EC 1.5.99.8), encoded by SEED_fig_6666666_289271_peg_2239.
- 1-Pyrroline-5-carboxylate + 2 H+ + NADH => NAD+ + L-Proline in the cytosol. Pyrroline-5-carboxylate reductase(nadh) (EC 1.5.99.8), encoded by SEED_fig_6666666_289271_peg_959.
- 2-Oxoglutarate + Ornithine => L-Glutamate + L-Glutamate 5-semialdehyde in the cytosol. Ornithine transaminase (EC 2.6.1.13), encoded by SEED_fig_6666666_289271_peg_958.
- H2O + L-Prolinylglycine => Glycine + L-Proline in the cytosol. Aminopeptidase (pro-gly), encoded by SEED_fig_6666666_289271_peg_1136.
- L-Arginine + H+ => Agmatine + CO2 in the periplasm. Arginine decarboxylase (EC 4.1.1.19), encoded by SEED_fig_6666666_289271_peg_151.
- 2 ATP + L-Glutamine + H2O + Bicarbonate => 2 ADP + Carbamoyl phosphate + L-Glutamate + 2 H+ + Phosphate in the cytosol. Carbamoyl-phosphate synthase (glutamine-hydrolysing) (EC 6.3.5.5), encoded by SEED_fig_6666666_289271_peg_2486 or SEED_fig_6666666_289271_peg_427 or (SEED_fig_6666666_289271_peg_2486 and SEED_fig_6666666_289271_peg_427).
- 5-Methylthio-D-ribose + ATP => ADP + H+ + 5-Methylthio-5-deoxy-D-ribose 1-phosphate in the cytosol. 5-methylthioribose kinase (EC 2.7.1.100), encoded by SEED_fig_6666666_289271_peg_543.
- 5-Methylthio-5-deoxy-D-ribose 1-phosphate <=> 5-Methylthio-5-deoxy-D-ribulose 1-phosphate in the cytosol. 5-methylthioribose-1-phosphate isomerase (EC 5.3.1.23), no gene assigned.
- 5-Methylthio-5-deoxy-D-ribulose 1-phosphate => H2O + 2,3-diketo-5-methylthio-1-phosphopentane in the cytosol. 5-Methylthio-5-deoxy-D-ribulose 1-phosphate dehydratase (EC 4.2.1.109), no gene assigned.
- 3 H2O + 2,3-diketo-5-methylthio-1-phosphopentane => Formate + 6 H+ + Phosphate + 2-keto-4-methylthiobutyrate in the cytosol. 2 3 diketo 5 methylthio 1 phosphopentane degradation reaction, no gene assigned.
- H2O + NAD+ + Succinic semialdehyde => 2 H+ + NADH + Succinate in the cytosol. Succinate-semialdehyde dehydrogenase (NAD) (EC 1.2.1.24), encoded by SEED_fig_6666666_289271_peg_1202.
- H2O + NADP+ + Succinic semialdehyde => 2 H+ + NADPH + Succinate in the cytosol. Succinate-semialdehyde dehydrogenase (NADP) (EC 1.2.1.79), encoded by SEED_fig_6666666_289271_peg_1202.

Genes: SEED_fig_6666666_289271_peg_3180, SEED_fig_6666666_289271_peg_956, SEED_fig_6666666_289271_peg_955, SEED_fig_6666666_289271_peg_1126, SEED_fig_6666666_289271_peg_958, SEED_fig_6666666_289271_peg_152, SEED_fig_6666666_289271_peg_863, SEED_fig_6666666_289271_peg_960, SEED_fig_6666666_289271_peg_1136, SEED_fig_6666666_289271_peg_151, SEED_fig_6666666_289271_peg_954, SEED_fig_6666666_289271_peg_961, SEED_fig_6666666_289271_peg_2486, SEED_fig_6666666_289271_peg_427, SEED_fig_6666666_289271_peg_267, SEED_fig_6666666_289271_peg_268, SEED_fig_6666666_289271_peg_543, SEED_fig_6666666_289271_peg_957, SEED_fig_6666666_289271_peg_2239, SEED_fig_6666666_289271_peg_290, SEED_fig_6666666_289271_peg_269, SEED_fig_6666666_289271_peg_959, SEED_fig_6666666_289271_peg_1202

Subsystem: Arginine and proline metabolism